Methylglyoxal Metabolism in an organism or community that the file does not name
Subsystem of OcolligataOC4 (maureencarey/paradigm), a genome-scale metabolic model of an organism or community that the file does not name. It holds 3 reactions and 2 genes.
The model file names no subsystems; reactions are grouped by the subsystem or pathway that their identifiers have in BiGG, VMH, KEGG or MetaCyc, so a group may be only a fragment of its pathway.

- H+ + Methylglyoxal + Nicotinamide adenine dinucleotide phosphate - reduced => L-Lactaldehyde + Nicotinamide adenine dinucleotide phosphate in the cytoplasm. L-Lactaldehyde:NADP+ 1-oxidoreductase (EC 1.1.1.283, 1.2.1.49), encoded by M896_010870-t26_1-p1. Rhea 21749, 21748; KEGG R02260; MetaNetX MNXR101010.
- H2O + (R)-S-Lactoylglutathione => Reduced glutathione + H+ + D-Lactate in the cytoplasm. Hydroxyacylglutathione hydrolase (EC 3.1.2.6), encoded by M896_020330-t26_1-p1. Rhea 25248, 25246; KEGG R01736; MetaNetX MNXR100353.
- H+ + Methylglyoxal + Nicotinamide adenine dinucleotide phosphate - reduced => Acetol cytosol + Nicotinamide adenine dinucleotide phosphate in the cytoplasm. Aldose reductase (methylglyoxal) (EC 1.1.1.-), encoded by M896_010870-t26_1-p1. Rhea 27989, 27986; KEGG R02528; MetaNetX MNXR95788.

Genes: M896_010870-t26_1-p1, M896_020330-t26_1-p1